Transport, periplasmatic in Salmonella enterica subsp enterica serovar Enteritidis str 642044 8 1 (part 1 of 2)
Subsystem of AGORA2 Salmonella enterica subsp enterica serovar Enteritidis str 642044 8 1, a genome-scale metabolic model of Salmonella enterica subsp enterica serovar Enteritidis str 642044 8 1, version 2.01. It holds 417 reactions.

- (S)-propane-1,2-diol [extracellular space] ⇌ (S)-propane-1,2-diol [periplasm]. (S)-propane-1,2-diol diffusion extracellular to periplasm, no gene assigned.
- (S)-propane-1,2-diol [periplasm] ⇌ (S)-propane-1,2-diol [cytosol]. S-Propane-1,2-diol facilitated transport, periplasmatic, no gene assigned.
- 1,5-Diaminopentane [extracellular space] ⇌ 1,5-Diaminopentane [periplasm]. 1,5-Diaminopentane diffusion extracellular to periplasm, no gene assigned.
- 1,5-Diaminopentane [cytosol] + proton [periplasm] + L-lysine [periplasm] ⇌ 1,5-Diaminopentane [periplasm] + proton [cytosol] + L-lysine [cytosol]. Lysine/Cadaverine antiporter, periplasmatic, no gene assigned.
- proton [periplasm] + L-lysine [periplasm] ⇌ proton [cytosol] + L-lysine [cytosol]. L-lysine reversible transport via proton symport, periplasmatic, no gene assigned.
- proton [periplasm] + L-lysine [cytosol] → proton [cytosol] + L-lysine [periplasm]. L-lysine transport out via proton antiport (cytoplasm to extracellular), periplasmatic, no gene assigned.
- L-lysine [extracellular space] ⇌ L-lysine [periplasm]. L-lysine diffusion extracellular to periplasm, no gene assigned.
- 1,5-Diaminopentane [cytosol] → 1,5-Diaminopentane [periplasm]. 1,5-Diaminopentane (cadaverine) export, periplasmatic, no gene assigned.
- 2-Dehydro-3-deoxy-D-gluconate [extracellular space] ⇌ 2-Dehydro-3-deoxy-D-gluconate [periplasm]. 2-Dehydro-3-deoxy-D-gluconate diffusion extracellular to periplasm, no gene assigned.
- 2-Dehydro-3-deoxy-D-gluconate [periplasm] + proton [periplasm] ⇌ 2-Dehydro-3-deoxy-D-gluconate [cytosol] + proton [cytosol]. 2-dehydro-3-deoxy-D-gluconate transport via proton symport, reversible, periplasmatic, no gene assigned.
- 2-Demethylmenaquinone 8 [extracellular space] ⇌ 2-Demethylmenaquinone 8 [periplasm]. 2-Demethylmenaquinone 8 diffusion extracellular to periplasm, no gene assigned.
- 2-Demethylmenaquinone 8 [periplasm] + ATP [cytosol] + Water [cytosol] → 2-Demethylmenaquinone 8 [cytosol] + ADP [cytosol] + proton [cytosol] + hydrogenphosphate [cytosol]. 2-Demethylmenaquinone 8 uptake via ABC transporter, periplasmatic, no gene assigned.
- (3,4-dihydroxyphenyl)acetate [extracellular space] ⇌ (3,4-dihydroxyphenyl)acetate [periplasm]. (3,4-dihydroxyphenyl)acetate diffusion extracellular to periplasm, no gene assigned.
- (3,4-dihydroxyphenyl)acetate [periplasm] + proton [periplasm] ⇌ (3,4-dihydroxyphenyl)acetate [cytosol] + proton [cytosol]. (3,4-dihydroxyphenyl)acetate transport in via proton symport reversible, periplasmatic, no gene assigned.
- L-dopa [extracellular space] ⇌ L-dopa [periplasm]. L-dopa diffusion extracellular to periplasm, no gene assigned.
- L-dopa [periplasm] + Dopamine [cytosol] ⇌ L-dopa [cytosol] + Dopamine [periplasm]. L-Dopa/Dopamine antiport, periplasmatic, no gene assigned.
- Dopamine [extracellular space] ⇌ Dopamine [periplasm]. Dopamine diffusion extracellular to periplasm, no gene assigned.
- 3-Hydroxyphenylacetate [extracellular space] ⇌ 3-Hydroxyphenylacetate [periplasm]. 3-Hydroxyphenylacetate diffusion extracellular to periplasm, no gene assigned.
- 3-Hydroxyphenylacetate [periplasm] + proton [periplasm] ⇌ 3-Hydroxyphenylacetate [cytosol] + proton [cytosol]. 3-Hydroxyphenylacetate transport in via proton symport reversible, periplasmatic, no gene assigned.
- 4-Aminobutanoate [extracellular space] ⇌ 4-Aminobutanoate [periplasm]. 4-Aminobutanoate diffusion extracellular to periplasm, no gene assigned.
- 4-Aminobutanoate [periplasm] + proton [periplasm] ⇌ 4-Aminobutanoate [cytosol] + proton [cytosol]. Transport of 4-Aminobutyrate  via Proton Symport, Reversible, periplasmatic, no gene assigned.
- (4-hydroxyphenyl)acetaldehyde [extracellular space] ⇌ (4-hydroxyphenyl)acetaldehyde [periplasm]. (4-hydroxyphenyl)acetaldehyde diffusion extracellular to periplasm, no gene assigned.
- (4-hydroxyphenyl)acetaldehyde [periplasm] + proton [periplasm] ⇌ (4-hydroxyphenyl)acetaldehyde [cytosol] + proton [cytosol]. (4-hydroxyphenyl)acetaldehyde transport in via proton symport reversible, periplasmatic, no gene assigned.
- 5-Aminosalicylic Acid (Mesalamine) [extracellular space] ⇌ 5-Aminosalicylic Acid (Mesalamine) [periplasm]. 5-aminosalicylic acid (Mesalamine) diffusion extracellular to periplasm, no gene assigned.
- 5-Aminosalicylic Acid (Mesalamine) [periplasm] ⇌ 5-Aminosalicylic Acid (Mesalamine) [cytosol]. 5-aminosalicylic acid permease, periplasmatic, no gene assigned.
- 5-Fluorouracil [extracellular space] ⇌ 5-Fluorouracil [periplasm]. 5-Fluorouracil diffusion extracellular to periplasm, no gene assigned.
- 5-Fluorouracil [periplasm] ⇌ 5-Fluorouracil [cytosol]. 5-Fluorouracil transport via Faciliated Diffusion, periplasmatic, no gene assigned.
- 7-Aminoclonazepam [extracellular space] ⇌ 7-Aminoclonazepam [periplasm]. 7-Aminoclonazepam diffusion extracellular to periplasm, no gene assigned.
- N-Acetyl-5-Aminosalicylic Acid [cytosol] ⇌ N-Acetyl-5-Aminosalicylic Acid [periplasm]. N-Acetyl-5-Aminosalicylic Acid permease, periplasmatic, no gene assigned.
- N-Acetyl-5-Aminosalicylic Acid [extracellular space] ⇌ N-Acetyl-5-Aminosalicylic Acid [periplasm]. N-Acetyl-5-Aminosalicylic Acid diffusion extracellular to periplasm, no gene assigned.
- Acetaldehyde [extracellular space] ⇌ Acetaldehyde [periplasm]. acetaldehyde diffusion extracellular to periplasm, no gene assigned.
- Acetaldehyde [periplasm] ⇌ Acetaldehyde [cytosol]. Acetaldehyde Reversible Transport, periplasmatic, no gene assigned.
- N-acetyl-D-glucosamine [extracellular space] ⇌ N-acetyl-D-glucosamine [periplasm]. N-acetyl-D-glucosamine diffusion extracellular to periplasm, no gene assigned.
- N-acetyl-D-glucosamine [periplasm] + proton [periplasm] → N-acetyl-D-glucosamine [cytosol] + proton [cytosol]. N-acetylglucosamine transport via proton symport irreversible, periplasmatic, no gene assigned.
- N-acetyl-D-glucosamine [periplasm] + Phosphoenolpyruvate [cytosol] → N-acetyl-D-glucosamine 6-phosphate(2-) [cytosol] + Pyruvate [cytosol]. N-Acetyl-D-glucosamine transport via PEP:Pyr PTS, periplasmatic, no gene assigned.
- proton [periplasm] + Pyruvate [periplasm] ⇌ proton [cytosol] + Pyruvate [cytosol]. Transport of Pyruvate Reversible via Proton Symport, periplasmatic, no gene assigned.
- N-Acetylisoniazid [cytosol] ⇌ N-Acetylisoniazid [periplasm]. N-Acetylisoniazid permease, periplasmatic, no gene assigned.
- N-Acetylisoniazid [extracellular space] ⇌ N-Acetylisoniazid [periplasm]. N-Acetylisoniazid diffusion extracellular to periplasm, no gene assigned.
- N-acetylneuraminate [extracellular space] ⇌ N-acetylneuraminate [periplasm]. N-acetylneuraminate diffusion extracellular to periplasm, no gene assigned.
- N-acetylneuraminate [periplasm] + ATP [cytosol] + Water [cytosol] → N-acetylneuraminate [cytosol] + ADP [cytosol] + proton [cytosol] + hydrogenphosphate [cytosol]. N-acetylneuraminic acid uptake via ABC transporter, periplasmatic, no gene assigned.
- Acetate [extracellular space] ⇌ Acetate [periplasm]. acetate diffusion extracellular to periplasm, no gene assigned.
- Acetate [periplasm] ⇌ Acetate [cytosol]. acetate transporter, periplasmatic, no gene assigned.
- Adenine [extracellular space] ⇌ Adenine [periplasm]. Adenine diffusion extracellular to periplasm, no gene assigned.
- Adenosylcobalamin [extracellular space] ⇌ Adenosylcobalamin [periplasm]. Adenosylcobalamin diffusion extracellular to periplasm, no gene assigned.
- Adenosylcobalamin [periplasm] + ATP [cytosol] + Water [cytosol] → Adenosylcobalamin [cytosol] + ADP [cytosol] + proton [cytosol] + hydrogenphosphate [cytosol]. Adenosylcobalamin transport via ABC system, periplasmatic, no gene assigned.
- Adenosylcobalamin [cytosol] → Adenosylcobalamin [periplasm]. Release of B12 by SIMPle Diffusion, periplasmatic, no gene assigned.
- 2-Oxoglutarate [extracellular space] ⇌ 2-Oxoglutarate [periplasm]. 2-Oxoglutarate diffusion extracellular to periplasm, no gene assigned.
- 2-Oxoglutarate [periplasm] + proton [periplasm] ⇌ 2-Oxoglutarate [cytosol] + proton [cytosol]. 2-oxoglutarate reversible transport via symport, periplasmatic, no gene assigned.
- L-alanyl-L-aspartate [extracellular space] ⇌ L-alanyl-L-aspartate [periplasm]. L-alanyl-L-aspartate diffusion extracellular to periplasm, no gene assigned.
- L-alanyl-L-aspartate [periplasm] + ATP [cytosol] + Water [cytosol] → ADP [cytosol] + L-alanyl-L-aspartate [cytosol] + proton [cytosol] + hydrogenphosphate [cytosol]. L-alanyl-L-aspartate transport via ABC system, periplasmatic, no gene assigned.
- L-alanyl-L-glutamine [extracellular space] ⇌ L-alanyl-L-glutamine [periplasm]. L-alanyl-L-glutamine diffusion extracellular to periplasm, no gene assigned.
- L-alanyl-L-glutamine [periplasm] + ATP [cytosol] + Water [cytosol] → ADP [cytosol] + L-alanyl-L-glutamine [cytosol] + proton [cytosol] + hydrogenphosphate [cytosol]. L-alanyl-L-glutamine transport via ABC system, periplasmatic, no gene assigned.
- L-alanyl-L-glutamate [extracellular space] ⇌ L-alanyl-L-glutamate [periplasm]. L-alanyl-L-glutamate diffusion extracellular to periplasm, no gene assigned.
- L-alanyl-L-glutamate [periplasm] + ATP [cytosol] + Water [cytosol] → ADP [cytosol] + L-alanyl-L-glutamate [cytosol] + proton [cytosol] + hydrogenphosphate [cytosol]. L-alanyl-L-glutamate transport via ABC system, periplasmatic, no gene assigned.
- L-alanylglycine [extracellular space] ⇌ L-alanylglycine [periplasm]. L-alanylglycine diffusion extracellular to periplasm, no gene assigned.
- L-alanylglycine [periplasm] + ATP [cytosol] + Water [cytosol] → ADP [cytosol] + L-alanylglycine [cytosol] + proton [cytosol] + hydrogenphosphate [cytosol]. L-alanylglycine transport via ABC system, periplasmatic, no gene assigned.
- L-alanyl-L-histidine [extracellular space] ⇌ L-alanyl-L-histidine [periplasm]. L-alanyl-L-histidine diffusion extracellular to periplasm, no gene assigned.
- L-alanyl-L-histidine [periplasm] + ATP [cytosol] + Water [cytosol] → ADP [cytosol] + L-alanyl-L-histidine [cytosol] + proton [cytosol] + hydrogenphosphate [cytosol]. L-alanyl-L-histidine transport via ABC system, periplasmatic, no gene assigned.
- L-alanyl-L-leucine [extracellular space] ⇌ L-alanyl-L-leucine [periplasm]. L-alanyl-L-leucine diffusion extracellular to periplasm, no gene assigned.
- L-alanyl-L-leucine [periplasm] + ATP [cytosol] + Water [cytosol] → ADP [cytosol] + L-alanyl-L-leucine [cytosol] + proton [cytosol] + hydrogenphosphate [cytosol]. L-alanyl-L-leucine transport via ABC system, periplasmatic, no gene assigned.
- L-alanyl-L-threonine [extracellular space] ⇌ L-alanyl-L-threonine [periplasm]. L-alanyl-L-threonine diffusion extracellular to periplasm, no gene assigned.
- L-alanyl-L-threonine [periplasm] + ATP [cytosol] + Water [cytosol] → ADP [cytosol] + L-alanyl-L-threonine [cytosol] + proton [cytosol] + hydrogenphosphate [cytosol]. L-alanyl-L-threonine transport via ABC system, periplasmatic, no gene assigned.
- D-alanine [extracellular space] ⇌ D-alanine [periplasm]. D-alanine diffusion extracellular to periplasm, no gene assigned.
- D-alanine [periplasm] + proton [periplasm] ⇌ D-alanine [cytosol] + proton [cytosol]. D-Alanine Transport via Proton Symport, periplasmatic, no gene assigned.
- L-alanine [extracellular space] ⇌ L-alanine [periplasm]. L-alanine diffusion extracellular to periplasm, no gene assigned.
- L-alanine [periplasm] ⇌ L-alanine [cytosol]. Transport of Alanine via Pat4, periplasmatic, no gene assigned.
- L-alanine [periplasm] + proton [periplasm] → L-alanine [cytosol] + proton [cytosol]. L-alanine transport in via proton symport, periplasmatic, no gene assigned.
- Allantoin [extracellular space] ⇌ Allantoin [periplasm]. Allantoin diffusion extracellular to periplasm, no gene assigned.
- Allantoin [periplasm] + proton [periplasm] ⇌ Allantoin [cytosol] + proton [cytosol]. Allatoin transport in via proton symport, periplasmatic, no gene assigned.
- 7-Amino Nitrozepam [extracellular space] ⇌ 7-Amino Nitrozepam [periplasm]. 7-Amino Nitrozepam diffusion extracellular to periplasm, no gene assigned.
- Arabinotriose [extracellular space] ⇌ Arabinotriose [periplasm]. Arabinotriose diffusion extracellular to periplasm, no gene assigned.
- L-arabinose [extracellular space] ⇌ L-arabinose [periplasm]. L-arabinose diffusion extracellular to periplasm, no gene assigned.
- L-arabinose [periplasm] + ATP [cytosol] + Water [cytosol] → ADP [cytosol] + L-arabinose [cytosol] + proton [cytosol] + hydrogenphosphate [cytosol]. L-arabinose transport via ABC system, periplasmatic (EC 3.6.3.17), no gene assigned.
- Arbutin [extracellular space] ⇌ Arbutin [periplasm]. Arbutin diffusion extracellular to periplasm, no gene assigned.
- Arbutin [periplasm] + Phosphoenolpyruvate [cytosol] → Arbutin 6-phosphate [cytosol] + Pyruvate [cytosol]. arbutin transport via PEP:Pyr PTS, periplasmatic, no gene assigned.
- L-arginine [extracellular space] ⇌ L-arginine [periplasm]. L-arginine diffusion extracellular to periplasm, no gene assigned.
- L-arginine [periplasm] + Ornithine [cytosol] ⇌ L-arginine [cytosol] + Ornithine [periplasm]. Y+Lat2 Utilized Transport, periplasmatic, no gene assigned.
- ATP [cytosol] + Water [cytosol] + Ornithine [periplasm] → ADP [cytosol] + proton [cytosol] + Ornithine [cytosol] + hydrogenphosphate [cytosol]. ornithine transport via ABC system, periplasmatic (EC 3.6.3.21), no gene assigned.
- proton [periplasm] + Ornithine [periplasm] ⇌ proton [cytosol] + Ornithine [cytosol]. orntithine reversible transport in via proton symport, periplasmatic, no gene assigned.
- Ornithine [cytosol] + Putrescine [periplasm] ⇌ Ornithine [periplasm] + Putrescine [cytosol]. putrescine/ornithine antiporter, periplasmatic, no gene assigned.
- Ornithine [extracellular space] ⇌ Ornithine [periplasm]. Ornithine diffusion extracellular to periplasm, no gene assigned.
- L-aspartate [extracellular space] ⇌ L-aspartate [periplasm]. L-aspartate diffusion extracellular to periplasm, no gene assigned.
- L-aspartate [periplasm] + ATP [cytosol] + Water [cytosol] → ADP [cytosol] + L-aspartate [cytosol] + proton [cytosol] + hydrogenphosphate [cytosol]. L-aspartate transport via ABC system, periplasmatic (EC 3.6.3.21), no gene assigned.
- L-aspartate [periplasm] + 2 proton [periplasm] → L-aspartate [cytosol] + 2 proton [cytosol]. Aspartate transport via proton symport (2 H) irreversible, periplasmatic, no gene assigned.
- L-aspartate [periplasm] + 3 proton [periplasm] → L-aspartate [cytosol] + 3 proton [cytosol]. L-asparate transport via proton symport (3 H), periplasmatic, no gene assigned.
- (R)-3-hydroxybutyrate [extracellular space] ⇌ (R)-3-hydroxybutyrate [periplasm]. (R)-3-hydroxybutyrate diffusion extracellular to periplasm, no gene assigned.
- (R)-3-hydroxybutyrate [periplasm] ⇌ (R)-3-hydroxybutyrate [cytosol]. Transport of (R)-3-hydroxybutanoate [extraorganism-cytosol](passive), periplasmatic, no gene assigned.
- Benzamide [periplasm] + proton [periplasm] ⇌ Benzamide [cytosol] + proton [cytosol]. Benzamide transport via proton symport, periplasm, no gene assigned.
- benzoate [cytosol] → benzoate [periplasm]. beta-glucuronidase reaction product export Benzoate, periplasmatic, no gene assigned.
- benzoate [extracellular space] ⇌ benzoate [periplasm]. benzoate diffusion extracellular to periplasm, no gene assigned.
- chenodeoxycholate [extracellular space] ⇌ chenodeoxycholate [periplasm]. chenodeoxycholate diffusion extracellular to periplasm, no gene assigned.
- calcium(2+) [extracellular space] ⇌ calcium(2+) [periplasm]. calcium(2+) diffusion extracellular to periplasm (EC 3.6.3.8), no gene assigned.
- calcium(2+) [periplasm] + proton [cytosol] → calcium(2+) [cytosol] + proton [periplasm]. Calcium transport via proton antiport, irreversible, periplasmatic, no gene assigned.
- Cob(I)alamin [extracellular space] ⇌ Cob(I)alamin [periplasm]. Cob(I)alamin diffusion extracellular to periplasm, no gene assigned.
- ATP [cytosol] + Cob(I)alamin [periplasm] + Water [cytosol] → ADP [cytosol] + Cob(I)alamin [cytosol] + proton [cytosol] + hydrogenphosphate [cytosol]. Cob(1)alamin transport via ABC system, periplasmatic (EC 3.6.3.33), no gene assigned.
- Cob(I)alamin [cytosol] → Cob(I)alamin [periplasm]. Cobalamin secretion, periplasmatic, no gene assigned.
- Cob(II)alamin [extracellular space] ⇌ Cob(II)alamin [periplasm]. Cob(II)alamin diffusion extracellular to periplasm, no gene assigned.
- ATP [cytosol] + Cob(II)alamin [periplasm] + Water [cytosol] → ADP [cytosol] + Cob(II)alamin [cytosol] + proton [cytosol] + hydrogenphosphate [cytosol]. Cob(II)alamin transport via ABC system, periplasmatic, no gene assigned.
- ATP [cytosol] + Cadmium [cytosol] + Water [cytosol] → ADP [cytosol] + Cadmium [periplasm] + proton [cytosol] + hydrogenphosphate [cytosol]. cadmium transport out via ABC system, periplasmatic, no gene assigned.
- Cadmium [extracellular space] ⇌ Cadmium [periplasm]. Cadmium diffusion extracellular to periplasm, no gene assigned.
- L-cysteinylglycine [extracellular space] ⇌ L-cysteinylglycine [periplasm]. L-cysteinylglycine diffusion extracellular to periplasm, no gene assigned.
- ATP [cytosol] + L-cysteinylglycine [periplasm] + Water [cytosol] → ADP [cytosol] + L-cysteinylglycine [cytosol] + proton [cytosol] + hydrogenphosphate [cytosol]. L-cysteinylglycine transport via ABC system, periplasmatic, no gene assigned.
- Chloramphenicol [extracellular space] ⇌ Chloramphenicol [periplasm]. Chloramphenicol diffusion extracellular to periplasm, no gene assigned.
- Cholate [extracellular space] ⇌ Cholate [periplasm]. Cholate diffusion extracellular to periplasm, no gene assigned.
- Citrate [extracellular space] ⇌ Citrate [periplasm]. Citrate diffusion extracellular to periplasm, no gene assigned.
- Citrate [periplasm] + proton [periplasm] → Citrate [cytosol] + proton [cytosol]. citrate transport in via proton symport, periplasmatic, no gene assigned.
- Citrate [periplasm] + Succinate [cytosol] ⇌ Citrate [cytosol] + Succinate [periplasm]. Citrate transport via succinate antiport, periplasmatic, no gene assigned.
- 2 proton [periplasm] + Succinate [periplasm] → 2 proton [cytosol] + Succinate [cytosol]. succinate transport via proton symport (2 H), periplasmatic, no gene assigned.
- Succinate [cytosol] ⇌ Succinate [periplasm]. Succinate transport via diffusion, periplasmatic, no gene assigned.
- 3 proton [periplasm] + Succinate [periplasm] → 3 proton [cytosol] + Succinate [cytosol]. Succintate transport via proton symport (3 H), periplasmatic, no gene assigned.
- Succinate [extracellular space] ⇌ Succinate [periplasm]. Succinate diffusion extracellular to periplasm, no gene assigned.
- Chloride [extracellular space] ⇌ Chloride [periplasm]. Chloride diffusion extracellular to periplasm, no gene assigned.
- Chloride [periplasm] ⇌ Chloride [cytosol]. Major Facilitator(MFS) TCDB:2.A.1.14.6, periplasmatic, no gene assigned.
- Carbon dioxide [extracellular space] ⇌ Carbon dioxide [periplasm]. carbon dioxide diffusion extracellular to periplasm, no gene assigned.
- Carbon dioxide [periplasm] ⇌ Carbon dioxide [cytosol]. CO2 Transporter via Diffusion, periplasmatic, no gene assigned.
- Co2+ [extracellular space] ⇌ Co2+ [periplasm]. Co2+ diffusion extracellular to periplasm, no gene assigned.
- Co2+ [cytosol] ⇌ Co2+ [periplasm]. cobalt transport in/out via permease (no H+), periplasmatic, no gene assigned.
- L-Carnitine [extracellular space] ⇌ L-Carnitine [periplasm]. L-Carnitine diffusion extracellular to periplasm, no gene assigned.
- L-Carnitine [periplasm] + gamma-butyrobetaine [cytosol] ⇌ L-Carnitine [cytosol] + gamma-butyrobetaine [periplasm]. Carnitine/butyrobetaine antiporter, periplasmatic, no gene assigned.
- gamma-butyrobetaine [extracellular space] ⇌ gamma-butyrobetaine [periplasm]. gamma-butyrobetaine diffusion extracellular to periplasm, no gene assigned.
- cytosine [extracellular space] ⇌ cytosine [periplasm]. cytosine diffusion extracellular to periplasm, no gene assigned.
- cytosine [periplasm] + proton [periplasm] → cytosine [cytosol] + proton [cytosol]. cytosine transport in via proton symport, periplasmatic, no gene assigned.
- crotonobetaine [extracellular space] ⇌ crotonobetaine [periplasm]. crotonobetaine diffusion extracellular to periplasm, no gene assigned.
- crotonobetaine [cytosol] → crotonobetaine [periplasm]. Crotonobetaine transport, periplasmatic, no gene assigned.
- Cu2+ [extracellular space] ⇌ Cu2+ [periplasm]. Cu2+ diffusion extracellular to periplasm, no gene assigned.
- ATP [cytosol] + Cu2+ [periplasm] + Water [cytosol] → ADP [cytosol] + Cu2+ [cytosol] + proton [cytosol] + hydrogenphosphate [cytosol]. Copper transport via ABC system, periplasmatic, no gene assigned.
- ATP [cytosol] + Cu2+ [cytosol] + Water [cytosol] → ADP [cytosol] + Cu2+ [periplasm] + proton [cytosol] + hydrogenphosphate [cytosol]. Copper export via ATPase, periplasmatic, no gene assigned.
- L-cysteine [extracellular space] ⇌ L-cysteine [periplasm]. L-cysteine diffusion extracellular to periplasm, no gene assigned.
- L-cysteine [periplasm] + proton [periplasm] ⇌ L-cysteine [cytosol] + proton [cytosol]. L-cysteine reversible transport via proton symport, periplasmatic, no gene assigned.
- Clonazepam [extracellular space] ⇌ Clonazepam [periplasm]. Clonazepam diffusion extracellular to periplasm, no gene assigned.
- deoxycholic acid [extracellular space] ⇌ deoxycholic acid [periplasm]. deoxycholic acid diffusion extracellular to periplasm, no gene assigned.
- Gemcitabine [extracellular space] ⇌ Gemcitabine [periplasm]. Gemcitabine diffusion extracellular to periplasm, no gene assigned.
- Gemcitabine + Water + proton → 2,2-Difluorodeoxyuridine + Ammonium in the periplasm. Cytidine Deaminase (Gemcitabine), periplasmatic, no gene assigned.
- 2,2-Difluorodeoxyuridine [extracellular space] ⇌ 2,2-Difluorodeoxyuridine [periplasm]. 2,2-Difluorodeoxyuridine diffusion extracellular to periplasm, no gene assigned.
- glycochenodeoxycholate [extracellular space] ⇌ glycochenodeoxycholate [periplasm]. glycochenodeoxycholate diffusion extracellular to periplasm, no gene assigned.
- Dimethyl sulfoxide [extracellular space] ⇌ Dimethyl sulfoxide [periplasm]. Dimethyl sulfoxide diffusion extracellular to periplasm, no gene assigned.
- Dimethyl sulfide [extracellular space] ⇌ Dimethyl sulfide [periplasm]. Dimethyl sulfide diffusion extracellular to periplasm, no gene assigned.
- 2-deoxy-D-ribose [extracellular space] ⇌ 2-deoxy-D-ribose [periplasm]. 2-deoxy-D-ribose diffusion extracellular to periplasm, no gene assigned.
- ATP [cytosol] + 2-deoxy-D-ribose [periplasm] + Water [cytosol] → ADP [cytosol] + 2-deoxy-D-ribose [cytosol] + proton [cytosol] + hydrogenphosphate [cytosol]. Deoxyribose transport via ABC system, periplasmatic, no gene assigned.
- Ethanolamine [extracellular space] ⇌ Ethanolamine [periplasm]. etha[c] diffusion extracellular to periplasm, no gene assigned.
- Ethanolamine [periplasm] + proton [periplasm] → Ethanolamine [cytosol] + proton [cytosol]. Ethanolamine transport in via proton symport, periplasmatic, no gene assigned.
- Ethanol [extracellular space] ⇌ Ethanol [periplasm]. ethanol diffusion extracellular to periplasm, no gene assigned.
- Ethanol [periplasm] + proton [periplasm] ⇌ Ethanol [cytosol] + proton [cytosol]. ethanol reversible transport via proton symport, periplasmatic, no gene assigned.
- 5-Fluorocytosine [extracellular space] ⇌ 5-Fluorocytosine [periplasm]. 5-Fluorocytosine diffusion extracellular to periplasm, no gene assigned.
- 5-Fluorocytosine [periplasm] ⇌ 5-Fluorocytosine [cytosol]. 5-fluorocytosine transport via Faciliated Diffusion, periplasmatic, no gene assigned.
- Fe2+ [extracellular space] ⇌ Fe2+ [periplasm]. Fe2+ diffusion extracellular to periplasm, no gene assigned.
- ATP [cytosol] + Fe2+ [periplasm] + Water [cytosol] → ADP [cytosol] + Fe2+ [cytosol] + proton [cytosol] + hydrogenphosphate [cytosol]. iron (II) transport via ABC system, periplasmatic, no gene assigned.
- Fe3+ [extracellular space] ⇌ Fe3+ [periplasm]. Fe3+ diffusion extracellular to periplasm, no gene assigned.
- ATP [cytosol] + Fe3+ [periplasm] + Water [cytosol] → ADP [cytosol] + Fe3+ [cytosol] + proton [cytosol] + hydrogenphosphate [cytosol]. iron (III) transport via ABC system, periplasmatic (EC 3.6.3.30), no gene assigned.
- Ferrichrome [extracellular space] ⇌ Ferrichrome [periplasm]. Ferrichrome diffusion extracellular to periplasm, no gene assigned.
- ATP [cytosol] + Ferrichrome [periplasm] + Water [cytosol] → ADP [cytosol] + Ferrichrome [cytosol] + proton [cytosol] + hydrogenphosphate [cytosol]. Ferrichrome transport via ABC module, periplasmatic (EC 3.6.3.34), no gene assigned.
- Formate [extracellular space] ⇌ Formate [periplasm]. Formate diffusion extracellular to periplasm, no gene assigned.
- Formate [periplasm] + proton [periplasm] ⇌ Formate [cytosol] + proton [cytosol]. formate transport in via proton symport, periplasmatic, no gene assigned.
- D-Fructose [extracellular space] ⇌ D-Fructose [periplasm]. D-Fructose diffusion extracellular to periplasm, no gene assigned.
- D-Fructose [periplasm] + Phosphoenolpyruvate [cytosol] → D-Fructose 1-phosphate [cytosol] + Pyruvate [cytosol]. D-fructose transport via PEP:Pyr PTS, periplasmatic, no gene assigned.
- L-Fucose 1-phosphate [extracellular space] ⇌ L-Fucose 1-phosphate [periplasm]. L-Fucose 1-phosphate diffusion extracellular to periplasm, no gene assigned.
- L-Fucose 1-phosphate [periplasm] + 2 hydrogenphosphate [cytosol] ⇌ L-Fucose 1-phosphate [cytosol] + 2 hydrogenphosphate [periplasm]. Fucose 1-phosphate transport via phosphate antiport, periplasmatic, no gene assigned.
- L-fucose [extracellular space] ⇌ L-fucose [periplasm]. L-fucose diffusion extracellular to periplasm, no gene assigned.
- 2 L-fucose [periplasm] + proton [periplasm] ⇌ 2 L-fucose [cytosol] + proton [cytosol]. L-fucose transport via proton symport (2 per proton), periplasmatic, no gene assigned.
- Fumarate [extracellular space] ⇌ Fumarate [periplasm]. Fumarate diffusion extracellular to periplasm, no gene assigned.
- Fumarate [periplasm] + 2 proton [periplasm] → Fumarate [cytosol] + 2 proton [cytosol]. Fumarate transport via proton symport (2 H), periplasmatic, no gene assigned.
- Fumarate [periplasm] + proton [periplasm] ⇌ Fumarate [cytosol] + proton [cytosol]. fumarate reversible transport via symport, periplasmatic, no gene assigned.
- D-Glucose 6-phosphate [extracellular space] ⇌ D-Glucose 6-phosphate [periplasm]. D-Glucose 6-phosphate diffusion extracellular to periplasm, no gene assigned.
- D-Glucose 6-phosphate [periplasm] + 2 hydrogenphosphate [cytosol] → D-Glucose 6-phosphate [cytosol] + 2 hydrogenphosphate [periplasm]. Glucose-6-phosphate transport via phosphate antiport, periplasmatic, no gene assigned.
- D-Galactonate [extracellular space] ⇌ D-Galactonate [periplasm]. D-Galactonate diffusion extracellular to periplasm, no gene assigned.
- D-Galactonate [periplasm] + proton [periplasm] ⇌ D-Galactonate [cytosol] + proton [cytosol]. D-galactonate transport via proton symport, reversible, periplasmatic, no gene assigned.
- D-Galactarate [extracellular space] ⇌ D-Galactarate [periplasm]. D-Galactarate diffusion extracellular to periplasm, no gene assigned.
- D-Galactarate [periplasm] + proton [periplasm] ⇌ D-Galactarate [cytosol] + proton [cytosol]. galactarate transport in via proton symport, periplasmatic, no gene assigned.
- galactitol [extracellular space] ⇌ galactitol [periplasm]. galactitol diffusion extracellular to periplasm, no gene assigned.
- galactitol [periplasm] + Phosphoenolpyruvate [cytosol] → Galactitol 1-phosphate [cytosol] + Pyruvate [cytosol]. Galactitol transport via PEP:Pyr PTS, periplasmatic, no gene assigned.
- D-Galacturonate [cytosol] + proton [cytosol] ⇌ D-Galacturonate [periplasm] + proton [periplasm]. galacturonate transport in via proton symport, periplasmatic, no gene assigned.
- D-Galacturonate [extracellular space] ⇌ D-Galacturonate [periplasm]. D-Galacturonate diffusion extracellular to periplasm, no gene assigned.
- D-Galactose [extracellular space] ⇌ D-Galactose [periplasm]. D-Galactose diffusion extracellular to periplasm, no gene assigned.
- ATP [cytosol] + D-Galactose [periplasm] + Water [cytosol] → ADP [cytosol] + D-Galactose [cytosol] + proton [cytosol] + hydrogenphosphate [cytosol]. D-galactose transport via ABC system, periplasmatic (EC 3.6.3.17), no gene assigned.
- D-Galactose [periplasm] + 2 proton [periplasm] ⇌ D-Galactose [cytosol] + 2 proton [cytosol]. D-Galactose Transport via Proton Symport, periplasmatic, no gene assigned.
- D-Glucosamine [extracellular space] ⇌ D-Glucosamine [periplasm]. D-Glucosamine diffusion extracellular to periplasm, no gene assigned.
- D-Glucosamine [periplasm] + Phosphoenolpyruvate [cytosol] → D-Glucosamine 6-phosphate [cytosol] + Pyruvate [cytosol]. D-glucosamine transport via PEP:Pyr PTS, periplasmatic, no gene assigned.
- D-Glucosamine [periplasm] + proton [periplasm] ⇌ D-Glucosamine [cytosol] + proton [cytosol]. glucosamine transport (proton symport), periplasmatic, no gene assigned.
- gamma-butyrobetaine [cytosol] → gamma-butyrobetaine [periplasm]. gamma-butyrobetaine transport, periplasmatic, no gene assigned.
- glycolaldehyde [extracellular space] ⇌ glycolaldehyde [periplasm]. glycolaldehyde diffusion extracellular to periplasm, no gene assigned.
- glycolaldehyde [periplasm] ⇌ glycolaldehyde [cytosol]. Glycoaldehydye reversible transport, periplasmatic, no gene assigned.
- glycocholate [extracellular space] ⇌ glycocholate [periplasm]. Glycocholate diffusion extracellular to periplasm, no gene assigned.
- D-gluconate [extracellular space] ⇌ D-gluconate [periplasm]. D-gluconate diffusion extracellular to periplasm, no gene assigned.
- D-gluconate [periplasm] + proton [periplasm] ⇌ D-gluconate [cytosol] + proton [cytosol]. D-gluconate transport via proton symport, reversible, periplasmatic, no gene assigned.
- D-glucarate(2-) [extracellular space] ⇌ D-glucarate(2-) [periplasm]. D-glucarate(2-) diffusion extracellular to periplasm, no gene assigned.
- D-glucarate(2-) [periplasm] + proton [periplasm] ⇌ D-glucarate(2-) [cytosol] + proton [cytosol]. glucarate transport in via proton symport, periplasmatic, no gene assigned.
- D-glucuronate [extracellular space] ⇌ D-glucuronate [periplasm]. D-glucuronate diffusion extracellular to periplasm, no gene assigned.
- D-glucuronate [periplasm] + proton [periplasm] ⇌ D-glucuronate [cytosol] + proton [cytosol]. glucuronate transport in via proton symport, periplasmatic, no gene assigned.
- D-glucose [extracellular space] ⇌ D-glucose [periplasm]. D-glucose diffusion extracellular to periplasm, no gene assigned.
- ATP [cytosol] + D-glucose [periplasm] + Water [cytosol] → ADP [cytosol] + D-glucose [cytosol] + proton [cytosol] + hydrogenphosphate [cytosol]. D-glucose transport via ABC system, periplasmatic (EC 3.6.3.17), no gene assigned.
- D-glucose [periplasm] + Phosphoenolpyruvate [cytosol] → D-Glucose 6-phosphate [cytosol] + Pyruvate [cytosol]. D-glucose transport via PEP:Pyr PTS, periplasmatic, no gene assigned.
- D-glucose [periplasm] + proton [periplasm] → D-glucose [cytosol] + proton [cytosol]. D-glucose transport in via proton symport, periplasmatic, no gene assigned.
- L-glutamine [extracellular space] ⇌ L-glutamine [periplasm]. L-glutamine diffusion extracellular to periplasm, no gene assigned.
- ATP [cytosol] + L-glutamine [periplasm] + Water [cytosol] → ADP [cytosol] + L-glutamine [cytosol] + proton [cytosol] + hydrogenphosphate [cytosol]. L-glutamine transport via ABC system, periplasmatic (EC 3.6.3.21), no gene assigned.
- L-glutamate [extracellular space] ⇌ L-glutamate [periplasm]. L-glutamate diffusion extracellular to periplasm, no gene assigned.
- ATP [cytosol] + L-glutamate [periplasm] + Water [cytosol] → ADP [cytosol] + L-glutamate [cytosol] + proton [cytosol] + hydrogenphosphate [cytosol]. L-glutamate transport via ABC system, periplasmatic (EC 3.6.3.21), no gene assigned.
- L-glutamate [periplasm] + proton [periplasm] ⇌ L-glutamate [cytosol] + proton [cytosol]. L-glutamate transport via proton symport, reversible, periplasmatic, no gene assigned.
- L-glutamate [periplasm] + Sodium [periplasm] → L-glutamate [cytosol] + Sodium [cytosol]. Major Facilitator (Mfs) Tcdb:2.A.18.6.3, periplasmatic, no gene assigned.
- Glycyl-L-asparagine [extracellular space] ⇌ Glycyl-L-asparagine [periplasm]. Glycyl-L-asparagine diffusion extracellular to periplasm, no gene assigned.
- ATP [cytosol] + Glycyl-L-asparagine [periplasm] + Water [cytosol] → ADP [cytosol] + Glycyl-L-asparagine [cytosol] + proton [cytosol] + hydrogenphosphate [cytosol]. Glycyl-L-asparagine transport via ABC system, periplasmatic, no gene assigned.
- Glycyl-L-aspartate [extracellular space] ⇌ Glycyl-L-aspartate [periplasm]. Glycyl-L-aspartate diffusion extracellular to periplasm, no gene assigned.
- ATP [cytosol] + Glycyl-L-aspartate [periplasm] + Water [cytosol] → ADP [cytosol] + Glycyl-L-aspartate [cytosol] + proton [cytosol] + hydrogenphosphate [cytosol]. Glycyl-L-aspartate transport via ABC system, periplasmatic, no gene assigned.
- glycine betaine [extracellular space] ⇌ glycine betaine [periplasm]. glycine betaine diffusion extracellular to periplasm, no gene assigned.
- ATP [cytosol] + glycine betaine [periplasm] + Water [cytosol] → ADP [cytosol] + glycine betaine [cytosol] + proton [cytosol] + hydrogenphosphate [cytosol]. Glycine betaine transport via ABC system, periplasmatic, no gene assigned.
- Glycerol 3-phosphate [extracellular space] ⇌ Glycerol 3-phosphate [periplasm]. Glycerol 3-phosphate diffusion extracellular to periplasm, no gene assigned.
- ATP [cytosol] + Glycerol 3-phosphate [periplasm] + Water [cytosol] → ADP [cytosol] + Glycerol 3-phosphate [cytosol] + proton [cytosol] + hydrogenphosphate [cytosol]. sn-Glycerol 3-phosphate transport via ABC system, periplasmatic (EC 3.6.3.20), no gene assigned.